# Cardiolipin Biosynthesis CL(14:1(11Z)/14:1(11Z)/16:0/24:1(11Z)) (PW009400)

Organism: Saccharomyces cerevisiae S288C
Source: YMDB

## Reactions of these enzymes among the pathway's metabolites
1. PA(14:1(11Z)/14:1(11Z)) + Hydrogen Ion + Cytidine triphosphate => Pyrophosphate + CDP-DG(14:1(11Z)/14:1(11Z)); enzyme: Phosphatidate cytidylyltransferase (CDS1), Phosphatidate cytidylyltransferase, mitochondrial (TAM41)
2. CDP-DG(14:1(11Z)/14:1(11Z)) + Glycerol 3-phosphate => PGP(16:0/16:0) + Hydrogen Ion + Cytidine monophosphate; enzyme: CDP-diacylglycerol--glycerol-3-phosphate 3-phosphatidyltransferase (PGS1)
3. PGP(16:0/16:0) + water => phosphate + PG(16:0/16:0); enzyme: Phosphatidylglycerophosphatase GEP4, mitochondrial (GEP4)
4. PG(16:0/16:0) + CDP-DG(16:0/24:1(11Z)) => Cytidine monophosphate + Hydrogen Ion + CL(14:1(11Z)/14:1(11Z)/16:0/24:1(11Z)); enzyme: Cardiolipin synthase (CRD1)
5. CL(14:1(11Z)/14:1(11Z)/16:0/24:1(11Z)) => 1-MLCL(0:0/16:0/16:0/16:0); enzyme: Cld1p (N1P9W4)
6. 2-MLCL(16:0/16:0/16:0/0:0) => CL(14:1(11Z)/14:1(11Z)/16:0/24:1(11Z)); enzyme: Taz1p (N1NWI7)

## Proteins
Probable 1-acyl-sn-glycerol-3-phosphate acyltransferase (SLC1, YDL052C, P33333); Glycerol-3-phosphate O-acyltransferase 1 (GPT1, YBL011W, P32784); Glycerol-3-phosphate O-acyltransferase 2 (GPT2, YKR067W, P36148); Lysophospholipid acyltransferase (ALE1, YOR175C, Q08548); CDP-diacylglycerol--glycerol-3-phosphate 3-phosphatidyltransferase (PGS1, YCL004W, P25578); Phosphatidate cytidylyltransferase (CDS1, YBR029C, P38221); Cardiolipin synthase (CRD1, YDL142C, Q07560); Lipase 5 (TGL5, YOR081C, Q12043); Lipase 4 (TGL4, YKR089C, P36165); Phosphatidylglycerophosphatase GEP4, mitochondrial (GEP4, YHR100C, P38812); Taz1p (N1NWI7); Cld1p (N1P9W4); Mitochondrial distribution and morphology protein 35 (MDM35, YKL053C-A, O60200); Mitochondrial distribution and morphology protein 10 (MDM10, YAL010C, P18409); Maintenance of mitochondrial morphology protein 1 (MMM1, YLL006W, P41800); Mitochondrial distribution and morphology protein 34 (MDM34, YGL219C, P53083); Phosphatidate cytidylyltransferase, mitochondrial (TAM41, YGR046W, P53230); Protein UPS1, mitochondrial (UPS1, YLR193C, Q05776); Lysophosphatidic acid:oleoyl-CoA acyltransferase 1 (LOA1, YPR139C, Q06508); Mitochondrial distribution and morphology protein 12 (MDM12, YOL009C, Q92328)

## Metabolites
Coenzyme A; Glycerol 3-phosphate; Pyrophosphate; LPA(16:0/0:0); Cytidine triphosphate; Palmityl-CoA; Dihydroxyacetone phosphate; Cytidine monophosphate; NADPH; NADP; hexadec-2-enoyl-CoA; palmitoyl-CoA; hydron; water; phosphate; PA(16:0/16:1(9Z)); CL(14:1(11Z)/14:1(11Z)/16:0/24:1(11Z)); 1-MLCL(0:0/16:0/16:0/16:0); 2-MLCL(16:0/16:0/16:0/0:0); CDP-DG(14:1(11Z)/14:1(11Z)); CDP-DG(16:0/24:1(11Z)); PA(14:1(11Z)/14:1(11Z)); PGP(16:0/16:0); PG(16:0/16:0); Glycerone phosphate